Pathway: Biosynthesis of nucleotide sugars - Onion yellows phytoplasma OY-M
KEGG pathway poy01250
Organism: Onion yellows phytoplasma OY-M (Prokaryotes > Bacteria > Mycoplasmatota > Phytoplasma)
Genes are placed on KEGG's reference pathway by orthology. The organism may not use every step.
Class: Pathway map

Reactions:
  alpha-D-Glucose 6-phosphate <=> D-Fructose 6-phosphate (R13199, EC 5.3.1.9). Catalysed by glucose-6-phosphate isomerase: pgi (PAM_283).
